One subsystem of Shewanella_sediminis_HAW-EB3_SEED_model (yw595/SEED), a genome-scale metabolic model of Shewanella sediminis: 21 reactions and 13 genes.

1. 2-Amino-4-hydroxy-6-(D-erythro-1,2,3-trihydroxypropyl)-7,8-, EC 4.1.2.25
   Dihydroneopterin <-> Glycolaldehyde + 6-hydroxymethyl dihydropterin  (cytosol)
   Genes: peg.948

2. ATP:2-amino-4-hydroxy-6-hydroxymethyl-7,8-dihydropteridine, EC 2.7.6.3
   ATP + 6-hydroxymethyl dihydropterin <-> AMP + 2-Amino-4-hydroxy-6-hydroxymethyl-7-8-dihydropteridinediphosphate  (cytosol)
   Genes: peg.3472

3. 2-Amino-4-hydroxy-6-hydroxymethyl-7,8-dihydropteridine-, EC 2.5.1.15
   ABEE + 2-Amino-4-hydroxy-6-hydroxymethyl-7-8-dihydropteridinediphosphate -> PPi + Dihydropteroate  (cytosol)
   Genes: peg.3006

4. 2-Amino-4-hydroxy-6-hydroxymethyl-7,8-dihydropteridine:4-, EC 2.5.1.15
   ABEE + 6-hydroxymethyl dihydropterin <-> H2O + Dihydropteroate  (cytosol)
   Genes: peg.3006

5. 7,8-dihydropteroate:L-glutamate ligase (ADP-forming), EC 6.3.2.17
   ATP + L-Glutamate + Dihydropteroate -> ADP + Phosphate + H+ + Dihydrofolate  (cytosol)
   Genes: peg.1455

6. 5,6,7,8-Tetrahydrofolate:NADP+ oxidoreductase, EC 1.5.1.3
   NADP + Tetrahydrofolate <-> NADPH + H+ + Dihydrofolate  (cytosol)
   Genes: (peg.3775) or (peg.850)

7. Dihydrofolate:NADP+ oxidoreductase, EC 1.5.1.3
   NADP + Dihydrofolate <-> NADPH + H+ + Folate  (cytosol)
   Genes: (peg.3775) or (peg.850)

8. 2'-Deoxyguanosine 5'-triphosphate pyrophosphohydrolase, EC 3.6.1.19
   H2O + dGTP -> PPi + dGMP  (cytosol)
   Genes: peg.1131

9. 5,10-Methylenetetrahydrofolate:glycine hydroxymethyltransferase, EC 2.1.2.1
   H2O + Glycine + 5-10-Methylenetetrahydrofolate <-> L-Serine + Tetrahydrofolate  (cytosol)
   Genes: peg.1114

10. Tetrahydrofolate:L-glutamate gamma-ligase (ADP-forming), EC 6.3.2.17
   ATP + L-Glutamate + Tetrahydrofolate -> ADP + Phosphate + H+ + THF-L-glutamate  (cytosol)
   Genes: peg.1455

11. Formate:tetrahydrofolate ligase (ADP-forming), EC 3.5.4.9
   ATP + Formate + Tetrahydrofolate <-> ADP + Phosphate + 10-Formyltetrahydrofolate  (cytosol)
   Genes: peg.544

12. 5,10-Methenyltetrahydrofolate 5-hydrolase(decyclizing), EC 6.3.4.3
   H2O + 5-10-Methenyltetrahydrofolate <-> H+ + 10-Formyltetrahydrofolate  (cytosol)
   Genes: (peg.1348) or (peg.544)

13. XTP pyrophosphohydrolase, EC 3.6.1.19
   H2O + XTP -> PPi + XMP  (cytosol)
   Genes: peg.1131

14. 5,10-methylenetetrahydrofolate:NADP+ oxidoreductase, EC 1.5.1.5
   NADP + 5-10-Methylenetetrahydrofolate <-> NADPH + 5-10-Methenyltetrahydrofolate  (cytosol)
   Genes: peg.1348

15. chorismate:L-glutamine aminotransferase, EC 2.6.1.85
   L-Glutamine + Chorismate <-> L-Glutamate + ADC  (cytosol)
   Genes: (peg.1482) or (peg.2095)

16. 4-amino-4-deoxychorismate pyruvate-lyase, EC 4.1.3.38
   ADC -> Pyruvate + H+ + ABEE  (cytosol)
   Genes: peg.2344

17. 2'-Deoxyinosine-5'-triphosphate pyrophosphohydrolase, EC 3.6.1.19
   H2O + dITP -> PPi + dIMP  (cytosol)
   Genes: peg.1131

18. Uridine triphosphate pyrophosphohydrolase, EC 3.6.1.8
   H2O + UTP -> PPi + UMP  (cytosol)
   Genes: peg.1131

19. dUTP nucleotidohydrolase, EC 3.6.1.23
   H2O + dUTP -> PPi + dUMP  (cytosol)
   Genes: peg.1131

20. Guanosine 5'-triphosphate pyrophosphohydrolase, EC 3.6.1.8
   H2O + GTP -> PPi + GMP  (cytosol)
   Genes: peg.1131

21. Inosine 5'-triphosphate pyrophosphohydrolase, EC 3.6.1.8
   H2O + ITP -> PPi + IMP  (cytosol)
   Genes: peg.1131

Genes: peg.3006, peg.2344, peg.948, peg.1131, peg.1114, peg.1348, peg.1455, peg.3472, peg.544, peg.1482, peg.2095, peg.3775, peg.850

Subsystem: Folate Biosynthesis